A KEGG organism pathway
Organism: Mycobacterium tuberculosis Haarlem (Prokaryotes > Bacteria > Actinomycetota > Mycobacterium)
The steps and any description are KEGG's general ones. This genome's genes are matched to them by orthology.

Reaction sequence 1 (genes listed for only part of it):
1) L-Methionine => S-Adenosyl-L-methionine. Orthophosphate + Diphosphate + S-Adenosyl-L-methionine <=> ATP + L-Methionine + H2O (R00177, EC 2.5.1.6). Catalysed by S-adenosylmethionine synthetase: TBHG_01372.
2) S-Adenosyl-L-methionine => S-Adenosyl-L-homocysteine. Reaction R04858. No gene is listed for this step.
3) S-Adenosyl-L-homocysteine => L-Homocysteine. S-Adenosyl-L-homocysteine + H2O <=> Adenosine + L-Homocysteine (R00192, EC 3.13.2.1). Catalysed by adenosylhomocysteinase: TBHG_03184.
4) L-Serine + L-Homocysteine => L-Cystathionine. L-Serine + L-Homocysteine <=> L-Cystathionine + H2O (R01290, EC 4.2.1.22). Catalysed by cystathionine beta-synthase: TBHG_01061.

Reaction sequence 2 (genes listed for only part of it):
1) Tetrahydrofolate <=> 5,10-Methylenetetrahydrofolate. 5,10-Methylenetetrahydrofolate + Glycine + H2O <=> Tetrahydrofolate + L-Serine (R00945, EC 2.1.2.1). Catalysed by glycine hydroxymethyltransferase: TBHG_00070, TBHG_01077.
2) 5,10-Methylenetetrahydrofolate <=> 5,10-Methenyltetrahydrofolate. 5,10-Methylenetetrahydrofolate + NADP+ <=> 5,10-Methenyltetrahydrofolate + NADPH (R01220, EC 1.5.1.5). Catalysed by methylenetetrahydrofolate dehydrogenase (NADP+) / methenyltetrahydrofolate cyclohydrolase: TBHG_03294.
3) 5,10-Methenyltetrahydrofolate <=> 10-Formyltetrahydrofolate. 5,10-Methenyltetrahydrofolate + H2O <=> 10-Formyltetrahydrofolate + H+ (R01655, EC 3.5.4.9). Catalysed by methylenetetrahydrofolate dehydrogenase (NADP+) / methenyltetrahydrofolate cyclohydrolase: TBHG_03294.
4) 10-Formyltetrahydrofolate <=> Tetrahydrofolate. Reaction R00943. No gene is listed for this step.

Further reactions:
- 5-Methyltetrahydrofolate <=> Tetrahydrofolate. 5-Methyltetrahydrofolate + L-Homocysteine <=> Tetrahydrofolate + L-Methionine (R00946, EC 2.1.1.13). Catalysed by 5-methyltetrahydrofolate--homocysteine methyltransferase: TBHG_02078.
- Tetrahydrofolate <=> 5,10-Methylenetetrahydrofolate. [Protein]-S8-aminomethyldihydrolipoyllysine + Tetrahydrofolate <=> Dihydrolipoylprotein + 5,10-Methylenetetrahydrofolate + Ammonia (R04125, EC 2.1.2.10). Catalysed by glycine cleavage system T protein (aminomethyltransferase): TBHG_02163.
- 5,10-Methylenetetrahydrofolate <=> Dihydrofolate. dUMP + 5,10-Methylenetetrahydrofolate <=> Dihydrofolate + dTMP (R02101, EC 2.1.1.45). Catalysed by thymidylate synthase: TBHG_02696.
- Dihydrofolate <=> Tetrahydrofolate. Tetrahydrofolate + NAD+ <=> Dihydrofolate + NADH + H+ (R00936, EC 1.5.1.3). Catalysed by dihydrofolate reductase: TBHG_02695.
- Dihydrofolate <=> Tetrahydrofolate. Tetrahydrofolate + NADP+ <=> Dihydrofolate + NADPH + H+ (R00939, EC 1.5.1.3). Catalysed by dihydrofolate reductase: TBHG_02695.
- 5,10-Methylenetetrahydrofolate <=> Tetrahydrofolate. 5,10-Methylenetetrahydrofolate + dUMP + NADPH + H+ <=> Tetrahydrofolate + dTMP + NADP+ (R06613, EC 2.1.1.148). Catalysed by thymidylate synthase (FAD): TBHG_02686.
- 5,10-Methenyltetrahydrofolate => Folinic acid. Folinic acid <=> 5,10-Methenyltetrahydrofolate + H2O (R02300, EC 2.1.2.10). Catalysed by glycine cleavage system T protein (aminomethyltransferase): TBHG_02163.
- Folinic acid => 5,10-Methenyltetrahydrofolate. ATP + Folinic acid + H+ <=> ADP + Orthophosphate + 5,10-Methenyltetrahydrofolate (R02301, EC 6.3.3.2). Catalysed by 5-formyltetrahydrofolate cyclo-ligase: TBHG_00976.
- 5,10-Methenyltetrahydrofolate => Tetrahydrofolate. 5'-Phosphoribosylglycinamide + 5,10-Methenyltetrahydrofolate + H2O <=> 5'-Phosphoribosyl-N-formylglycinamide + Tetrahydrofolate (R04326, EC 2.1.2.2). Catalysed by phosphoribosylglycinamide formyltransferase 1: TBHG_00940.
- 10-Formyltetrahydrofolate => Tetrahydrofolate. 10-Formyltetrahydrofolate + H2O <=> Formate + Tetrahydrofolate (R00944, EC 3.5.1.10). Catalysed by formyltetrahydrofolate deformylase: TBHG_02894.
- 10-Formyltetrahydrofolate <=> Tetrahydrofolate. 10-Formyltetrahydrofolate + 5'-Phosphoribosylglycinamide <=> Tetrahydrofolate + 5'-Phosphoribosyl-N-formylglycinamide (R04325, EC 2.1.2.2). Catalysed by phosphoribosylglycinamide formyltransferase 1: TBHG_00940.
- 10-Formyltetrahydrofolate <=> Tetrahydrofolate. 10-Formyltetrahydrofolate + 1-(5'-Phosphoribosyl)-5-amino-4-imidazolecarboxamide <=> Tetrahydrofolate + 1-(5'-Phosphoribosyl)-5-formamido-4-imidazolecarboxamide (R04560, EC 2.1.2.3). Catalysed by phosphoribosylaminoimidazolecarboxamide formyltransferase / IMP cyclohydrolase: TBHG_00941.
- L-Homocysteine => L-Methionine. S-Methyl-L-methionine + L-Homocysteine <=> 2 L-Methionine (R11063, EC 2.1.1.10). Catalysed by homocysteine S-methyltransferase: TBHG_02398.
- Folate => Tetrahydrofolate. Tetrahydrofolate + 2 NAD+ <=> Folate + 2 NADH + 2 H+ (R00937, EC 1.5.1.3). Catalysed by dihydrofolate reductase: TBHG_02695.
- Folate => Tetrahydrofolate. Tetrahydrofolate + 2 NADP+ <=> Folate + 2 NADPH + 2 H+ (R00940, EC 1.5.1.3). Catalysed by dihydrofolate reductase: TBHG_02695.
- Folate <=> Dihydrofolate. Dihydrofolate + NAD+ <=> Folate + NADH + H+ (R02235, EC 1.5.1.3). Catalysed by dihydrofolate reductase: TBHG_02695.
- Folate <=> Dihydrofolate. Dihydrofolate + NADP+ <=> Folate + NADPH + H+ (R02236, EC 1.5.1.3). Catalysed by dihydrofolate reductase: TBHG_02695.

Other genes on the map:
- TBHG_01788: glycine dehydrogenase GcvB [K00281; EC 1.4.4.2]
- TBHG_00459: dihydrolipoamide dehydrogenase LpdC [K00382; EC 1.8.1.4]
- TBHG_01783: glycine cleavage system H protein GcvH [K02437]

This pathway is One carbon pool by folate - Mycobacterium tuberculosis Haarlem.
KEGG pathway mtul00670
Class: Metabolism > Metabolism of cofactors and vitamins

Modules complete in this genome:
- Glycine cleavage system (M00621)
